Linoleic acid metabolism - Escherichia coli O127:H6 E2348/69 (EPEC)
KEGG pathway ecg00591
Organism: Escherichia coli O127:H6 E2348/69 (EPEC) (Prokaryotes > Bacteria > Enterobacteria > Escherichia)
The steps and any description are KEGG's general ones. This genome's genes are matched to them by orthology.
Class: Metabolism > Lipid metabolism

Reactions
  Phosphatidylcholine => Linoleate. Phosphatidylcholine + H2O <=> 1-Acyl-sn-glycero-3-phosphocholine + Linoleate (R07064, EC 3.1.1.4). Catalysed by phospholipase A1/A2: pldA (E2348C_4121).
  Linoleate => (6Z,9Z,12Z)-Octadecatrienoic acid. Linoleate + 2 Reduced ferredoxin + Oxygen + 2 H+ <=> (6Z,9Z,12Z)-Octadecatrienoic acid + 2 Oxidized ferredoxin + 2 H2O (R07063, EC 1.14.19.46). Catalysed by sn-1 linoleoyl-lipid 6-desaturase: E2348C_1358.
